SRR9220057.asm1 (Gibbons-Lab/2021_microbiome_course_data): Nucleotides
Organism: an organism or community that the file does not name
7 reactions and 7 genes.
The model file names no subsystems; reactions are grouped by the subsystem or pathway that their identifiers have in BiGG, VMH, KEGG or MetaCyc, so a group may be only a fragment of its pathway.

1. Adenylate kinase (d form) (ADKd)
   DAMP + DATP <=> 2 DADP  (cytosol)
   Genes: k141_2793_6

2. 3'-Phospho-5'-adenylyl sulfate 3'-phosphohydrolase (BPNT2), EC 3.1.3.7
   H2O + 3'-Phosphoadenylyl sulfate => Adenosine 5'-phosphosulfate + Phosphate  (cytosol)
   Genes: k141_100_18

3. Adenylate kinase (CPK1)
   CMP + CTP <=> 2 CDP  (cytosol)
   Genes: k141_2793_6

4. Adenylate kinase (CYTK2_1)
   CTP + DCMP <=> CDP + DCDP  (cytosol)
   Genes: k141_2793_6

5. Nucleoside-diphosphatase (dUDP) (NDP8), EC 3.6.1.23
   DUDP + H2O => DUMP + H+ + Phosphate  (cytosol)
   Genes: k141_3189_26

6. Nucleoside-diphosphate kinase (ATP dIDP) (NDPK10), EC 2.7.4.6
   ATP + DIDP; 2'-deoxyinosine-5'-diphosphate(3-) <=> ADP + DITP(4-)  (cytosol)
   Genes: k141_1614_65

7. Sulfate adenylyltransferase (SADT), EC 2.7.7.4
   ATP + H+ + Sulfate => Adenosine 5'-phosphosulfate + Diphosphate  (cytosol)
   Genes: k141_710_97 or (k141_710_98 and k141_710_99)